bin.57 (ParkinsonLab/Chicken_microbiome): trehalose degradation I (low osmolarity)
Organism: an organism or community that the file does not name
5 reactions and 2 genes.

- H2O + Trehalose 6-phosphate => D-Glucose + D-glucose-6-phosphate in the cytosol. alpha,alpha-Trehalose-6-phosphate phosphoglucohydrolase (EC 3.2.1.93), encoded by k141_842883_1449_3101.
- D-Glucose + ATP => ADP + H+ + D-glucose-6-phosphate in the cytosol. ATP:D-glucose 6-phosphotransferase (EC 2.7.1.1, 2.7.1.2), encoded by k141_10061_1391_153.
- H2O + Trehalose 6-phosphate => beta-D-Glucose + beta-D-Glucose 6-phosphate in the cytosol. R06113 (EC 3.2.1.93), encoded by k141_842883_1449_3101.
- beta-D-Glucose + ATP => ADP + H+ + beta-D-Glucose 6-phosphate in the cytosol. ATP:beta-D-glucose 6-phosphotransferase (EC 2.7.1.1, 2.7.1.2), encoded by k141_10061_1391_153.
- ATP + ALPHA-D-GLUCOSE => ADP + H+ + 6-O-phosphonato-alpha-D-glucopyranose in the cytosol. ATP:alpha-D-glucose 6-phosphotransferase (EC 2.7.1.1, 2.7.1.2), encoded by k141_10061_1391_153.